Pathway: Folate biosynthesis - Microbacterium sp. XT11
KEGG pathway mix00790
Organism: Microbacterium sp. XT11 (Prokaryotes > Bacteria > Actinomycetota > Microbacterium)
Derived from the reference map by orthology, which does not show that the pathway is active here.
Class: Metabolism > Metabolism of cofactors and vitamins

Tetrahydrofolate biosynthesis, GTP => THF (module M00126, partly present)
1) GTP => Formamidopyrimidine nucleoside triphosphate. GTP + H2O <=> Formamidopyrimidine nucleoside triphosphate (R00428, EC 3.5.4.16). Catalysed by GTP cyclohydrolase IA: AB663_001366, AB663_001489.
2) Formamidopyrimidine nucleoside triphosphate => 2,5-Diaminopyrimidine nucleoside triphosphate. Formamidopyrimidine nucleoside triphosphate + H2O <=> 2,5-Diaminopyrimidine nucleoside triphosphate + Formate (R05046, EC 3.5.4.16). Catalysed by GTP cyclohydrolase IA: AB663_001366, AB663_001489.
3) 2,5-Diaminopyrimidine nucleoside triphosphate <=> 2,5-Diamino-6-(5'-triphosphoryl-3',4'-trihydroxy-2'-oxopentyl)-amino-4-oxopyrimidine (R05048, EC 3.5.4.16). Catalysed by GTP cyclohydrolase IA: AB663_001366, AB663_001489.
4) 2,5-Diamino-6-(5'-triphosphoryl-3',4'-trihydroxy-2'-oxopentyl)-amino-4-oxopyrimidine => 7,8-Dihydroneopterin 3'-triphosphate. 7,8-Dihydroneopterin 3'-triphosphate + H2O <=> 2,5-Diamino-6-(5'-triphosphoryl-3',4'-trihydroxy-2'-oxopentyl)-amino-4-oxopyrimidine (R04639, EC 3.5.4.16). Catalysed by GTP cyclohydrolase IA: AB663_001366, AB663_001489.
5) 7,8-Dihydroneopterin 3'-triphosphate => Dihydroneopterin phosphate. Reaction R04638. No gene is listed for this step.
6) Dihydroneopterin phosphate => 7,8-Dihydroneopterin. Reaction R04621. No gene is listed for this step.
7) 7,8-Dihydroneopterin => 6-(Hydroxymethyl)-7,8-dihydropterin. 7,8-Dihydroneopterin <=> Glycolaldehyde + 6-(Hydroxymethyl)-7,8-dihydropterin (R03504, EC 4.1.2.25). Catalysed by 7,8-dihydroneopterin aldolase/epimerase/oxygenase: AB663_001368.
8) 6-(Hydroxymethyl)-7,8-dihydropterin => 6-Hydroxymethyl-7,8-dihydropterin diphosphate. Reaction R03503. No gene is listed for this step.
9) From the product of step 7: 6-(Hydroxymethyl)-7,8-dihydropterin => Dihydropteroate. Reaction R03066. No gene is listed for this step.
10) From the product of step 8: 6-Hydroxymethyl-7,8-dihydropterin diphosphate => Dihydropteroate. Reaction R03067. No gene is listed for this step.
11) Dihydropteroate => Dihydrofolate. ATP + Dihydropteroate + L-Glutamate <=> ADP + Orthophosphate + Dihydrofolate (R02237, EC 6.3.2.12, 6.3.2.17). Catalysed by dihydrofolate synthase / folylpolyglutamate synthase: AB663_002826.
12) Dihydrofolate <=> Tetrahydrofolate. Tetrahydrofolate + NAD+ <=> Dihydrofolate + NADH + H+ (R00936, EC 1.5.1.3). Catalysed by dihydrofolate reductase: AB663_002206. Alternatively: Tetrahydrofolate + NADP+ <=> Dihydrofolate + NADPH + H+ (R00939, EC 1.5.1.3). Catalysed by dihydrofolate reductase: AB663_002206.

Further reactions
  GTP => 2,5-Diamino-6-(5-phospho-D-ribosylamino)pyrimidin-4(3H)-one. GTP + 4 H2O <=> Formate + 2,5-Diamino-6-(5-phospho-D-ribosylamino)pyrimidin-4(3H)-one + 2 Orthophosphate (R00425, EC 3.5.4.25). Catalysed by GTP cyclohydrolase II: AB663_000732; 3,4-dihydroxy 2-butanone 4-phosphate synthase / GTP cyclohydrolase II: AB663_001793.
  7,8-Dihydroneopterin => 7,8-Dihydroxanthopterin. 7,8-Dihydroneopterin + Oxygen <=> 7,8-Dihydroxanthopterin + Formate + Glycolaldehyde (R11037, EC 1.13.11.81). Catalysed by 7,8-dihydroneopterin aldolase/epimerase/oxygenase: AB663_001368.
  7,8-Dihydroneopterin <=> 7,8-Dihydromonapterin (R11073, EC 5.1.99.8). Catalysed by 7,8-dihydroneopterin aldolase/epimerase/oxygenase: AB663_001368.
  Dihydrofolate <=> Folate. Dihydrofolate + NAD+ <=> Folate + NADH + H+ (R02235, EC 1.5.1.3). Catalysed by dihydrofolate reductase: AB663_002206.
  Folate => Tetrahydrofolate. Tetrahydrofolate + 2 NAD+ <=> Folate + 2 NADH + 2 H+ (R00937, EC 1.5.1.3). Catalysed by dihydrofolate reductase: AB663_002206.
  Tetrahydrofolate <=> THF-L-glutamate. ATP + Tetrahydrofolate + L-Glutamate <=> ADP + Orthophosphate + THF-L-glutamate (R00942, EC 6.3.2.17). Catalysed by dihydrofolate synthase / folylpolyglutamate synthase: AB663_002826.
  Folate => Tetrahydrofolate. Tetrahydrofolate + 2 NADP+ <=> Folate + 2 NADPH + 2 H+ (R00940, EC 1.5.1.3). Catalysed by dihydrofolate reductase: AB663_002206.
  Dihydrofolate <=> Folate. Dihydrofolate + NADP+ <=> Folate + NADPH + H+ (R02236, EC 1.5.1.3). Catalysed by dihydrofolate reductase: AB663_002206.
  7,8-Dihydrobiopterin => Tetrahydrobiopterin. Tetrahydrobiopterin + NADP+ <=> 7,8-Dihydrobiopterin + NADPH + H+ (R11765, EC 1.5.1.3). Catalysed by dihydrofolate reductase: AB663_002206.
  Chorismate => 4-Amino-4-deoxychorismate. Chorismate + L-Glutamine <=> 4-Amino-4-deoxychorismate + L-Glutamate (R01716, EC 2.6.1.85). Catalysed by para-aminobenzoate synthetase component II: AB663_000887.
  4-Amino-4-deoxychorismate => 4-Aminobenzoate. 4-Amino-4-deoxychorismate <=> 4-Aminobenzoate + Pyruvate (R05553, EC 4.1.3.38). Catalysed by 4-amino-4-deoxychorismate lyase: AB663_003392.
  THF-polyglutamate <=> THF-polyglutamate. ATP + THF-polyglutamate(n) + L-Glutamate <=> ADP + Orthophosphate + THF-polyglutamate(n+1) (R04241, EC 6.3.2.17). Catalysed by dihydrofolate synthase / folylpolyglutamate synthase: AB663_002826.

Compounds on the reference map, across all species
GTP; Tetrahydrofolate; 5-Phospho-alpha-D-ribose 1-diphosphate; 4-Hydroxybenzoate; Chorismate; Glycolaldehyde; Dihydrobiopterin; Tetrahydrobiopterin; Dihydrofolate; Folate; 4-Aminobenzoate; Sepiapterin; Dihydropteroate; 5,6,7,8-Tetrahydromethanopterin; 6-(Hydroxymethyl)-7,8-dihydropterin; 2,5-Diamino-6-(5-phospho-D-ribosylamino)pyrimidin-4(3H)-one; Pyrimidodiazepine; 7,8-Dihydrobiopterin; THF-polyglutamate; 6-Pyruvoyltetrahydropterin; 6-Lactoyl-5,6,7,8-tetrahydropterin; 6-Hydroxymethyl-7,8-dihydropterin diphosphate; 7,8-Dihydroneopterin; 7,8-Dihydroneopterin 3'-triphosphate; Formamidopyrimidine nucleoside triphosphate; 2,5-Diaminopyrimidine nucleoside triphosphate; Molybdopterin; Dihydroneopterin phosphate; Neopterin; 7,8-Dihydromethanopterin; 2,5-Diamino-6-(5'-triphosphoryl-3',4'-trihydroxy-2'-oxopentyl)-amino-4-oxopyrimidine; Biopterin; THF-L-glutamate; 4-Amino-4-deoxychorismate; 4a-Hydroxytetrahydrobiopterin; 7-Cyano-7-carbaguanine; 7-Aminomethyl-7-carbaguanine; Molybdoenzyme molybdenum cofactor; Precursor Z; Tetrahydrosarcinapterin; Adenylated molybdopterin; Guanylyl molybdenum cofactor; 6-Carboxy-5,6,7,8-tetrahydropterin; 7-Carboxy-7-carbaguanine; L-threo-Tetrahydrobiopterin; 4-(beta-D-Ribofuranosyl)aniline 5'-phosphate; N-[(7,8-Dihydropterin-6-yl)methyl]-4-(beta-D-ribofuranosyl)aniline 5'-phosphate; 7,8-Dihydroneopterin 2'-phosphate; 7,8-Dihydroneopterin 2',3'-cyclic phosphate; 5,6,7,8-Tetrahydromonapterin; 7,8-Dihydromonapterin; 7,8-Dihydroxanthopterin; 7,8-Dihydromonapterin 3'-triphosphate; 4-(beta-D-Ribofuranosyl)phenol 5'-phosphate; (8S)-3',8-Cyclo-7,8-dihydroguanosine 5'-triphosphate; Cytidylyl molybdenum cofactor; Thio-molybdenum cofactor; 6-(1'-Hydroxy-2'-oxopropyl)-tetrahydropterin

Related pathways
  Purine metabolism; Benzoate degradation; Phenylalanine, tyrosine and tryptophan biosynthesis; One carbon pool by folate; Methane metabolism
